Model Exported from COBRA Toolbox (FLAGlab/MetaPeNTACore): Glycine, serine and threonine metabolism
Organism: an organism or community that the file does not name
6 reactions and 7 genes.
The model file names no subsystems; reactions are grouped by the subsystem or pathway that their identifiers have in BiGG, VMH, KEGG or MetaCyc, so a group may be only a fragment of its pathway.

reaction | equation | compartment | EC | gene rule | PMID
_3-PHOSPHOGLYCERATE-PHOSPHATASE-RXN: 3-PHOSPHOGLYCERATE-PHOSPHATASE-RXN | H2O + 3-phospho-D-glycerate -> phosphate + (R)-glycerate | cytosol | 3.1.3.38 | - | -
_5.1.1.18-RXN: 5.1.1.18-RXN | L-serine -> D-serine | cytosol | 5.1.1.18 | G_PHVUL.002G288200 | -
DSERDEAM-RXN: D-serine ammonia-lyase | D-serine -> pyruvate + ammonium | cytosol | 4.3.1.18 | G_PHVUL.002G288200 | -
_1.4.3.19-RXN: 1.4.3.19-RXN | H2O + oxygen + glycine -> ammonium + glyoxylate + hydrogen peroxide | cytosol | 1.4.3.19 | G_PHVUL.L001686 | -
TRYPSYN-RXN: L-Serine hydro-lyase (adding indoleglycerol-phosphate) | L-serine + (1S,2R)-1-C-(indol-3-yl)glycerol 3-phosphate <-> H2O + D-glyceraldehyde 3-phosphate + L-tryptophan | cytosol | 4.2.1.20 | G_PHVUL.002G048100 or G_PHVUL.006G037600 or G_PHVUL.006G040500 or G_PHVUL.001G156200 or G_PHVUL.004G048300 | -
_4.3.1.17-RXN: 4.3.1.17-RXN | L-serine -> pyruvate + ammonium | cytosol | 4.3.1.17 | G_PHVUL.002G288200 | -

Genes: G_PHVUL.002G288200, G_PHVUL.L001686, G_PHVUL.002G048100, G_PHVUL.006G037600, G_PHVUL.006G040500, G_PHVUL.001G156200, G_PHVUL.004G048300